One subsystem of The Consensus Genome-Scale Metabolic Model of Yeast (SysBioChalmers/yeast-GEM), a genome-scale metabolic model of Saccharomyces cerevisiae S288C: 20 reactions and 26 genes.

1. citrate to cis-aconitate(3-), cytoplasmic, EC 4.2.1.3
   citrate <=> cis-aconitate + H2O  (cytoplasm)
   Genes: ACO1
   Evidence: PMID 15975908
   KEGG R01325; MetaNetX MNXR95386

2. cis-aconitate(3-) to isocitrate, EC 4.2.1.3
   cis-aconitate + H2O <=> isocitrate  (cytoplasm)
   Genes: ACO1
   Evidence: PMID 15975908
   KEGG R01900; MetaNetX MNXR95387

3. isocitrate dehydrogenase (NADP), EC 1.1.1.42
   isocitrate + NADP(+) <=> 2-oxoglutarate + carbon dioxide + NADPH  (cytoplasm)
   Genes: IDP2
   Evidence: PMID 9175438
   KEGG R00267; MetaNetX MNXR100781

4. fumarase, cytoplasmic, EC 4.2.1.2
   fumarate + H2O <=> (S)-malate  (cytoplasm)
   Genes: FUM1
   Evidence: PMID 11585823, 20231875
   KEGG R01082; MetaNetX MNXR99705

5. malate dehydrogenase, cytoplasmic, EC 1.1.1.37
   (S)-malate + NAD <=> H+ + NADH + oxaloacetate  (cytoplasm)
   Genes: MDH2
   Evidence: PMID 11914276
   KEGG R00342; MetaNetX MNXR101439

6. isocitrate dehydrogenase (NADP+), peroxisomal, EC 1.1.1.42
   isocitrate + NADP(+) => 2-oxoglutarate + carbon dioxide + NADPH  (peroxisome)
   Genes: IDP3
   Evidence: PMID 9175438
   KEGG R00267; MetaNetX MNXR100781

7. malate dehydrogenase, peroxisomal, EC 1.1.1.37
   (S)-malate + NAD <=> H+ + NADH + oxaloacetate  (peroxisome)
   Genes: MDH3
   Evidence: PMID 9175438
   KEGG R00342; MetaNetX MNXR101439

8. citrate synthase, peroxisomal, EC 2.3.3.16
   acetyl-CoA + H2O + oxaloacetate => citrate + coenzyme A + H+  (peroxisome)
   Genes: CIT2
   Evidence: PMID 10587442
   KEGG R00351; MetaNetX MNXR96920

9. cis-aconitate(3-) to isocitrate, EC 4.2.1.3
   cis-aconitate + H2O <=> isocitrate  (mitochondrion)
   Genes: ACO1
   Evidence: PMID 21623372
   KEGG R01900; MetaNetX MNXR95387

10. isocitrate dehydrogenase (NAD+), EC 1.1.1.41
   isocitrate + NAD => 2-oxoglutarate + carbon dioxide + NADH  (mitochondrion)
   Genes: IDH1 and IDH2
   Evidence: PMID 1644826
   KEGG R00709; MetaNetX MNXR100782

11. oxoglutarate dehydrogenase (lipoamide), EC 1.2.4.2, 1.8.1.4, 2.3.1.61
   2-oxoglutarate + H+ + lipoamide => carbon dioxide + S(8)-succinyldihydrolipoamide  (mitochondrion)
   Genes: (KGD2 and LPD1 and KGD1 and KGD4) or (KGD2 and LPD1 and KGD1)
   Evidence: PMID 10224250
   KEGG R01700; MetaNetX MNXR95657

12. oxoglutarate dehydrogenase (dihydrolipoamide S-succinyltransferase), EC 1.2.4.2, 1.8.1.4, 2.3.1.61
   coenzyme A + S(8)-succinyldihydrolipoamide => dihydrolipoamide + succinyl-CoA  (mitochondrion)
   Genes: (KGD2 and LPD1 and KGD1 and KGD4) or (KGD2 and LPD1 and KGD1)
   Evidence: PMID 2178788
   KEGG R02570; MetaNetX MNXR95656

13. succinate-CoA ligase (ADP-forming), EC 6.2.1.5
   ADP + phosphate + succinyl-CoA => ATP + coenzyme A + succinate  (mitochondrion)
   Genes: LSC2 and LSC1
   Evidence: PMID 9874242
   KEGG R00405; MetaNetX MNXR104635

14. fumarate reductase, EC 1.3.1.6
   FADH2 + fumarate <=> FAD + H+ + succinate  (mitochondrion)
   Genes: FRD1
   Evidence: PMID 22672422, 8946166, 9587404
   KEGG R00408; MetaNetX MNXR99636
   Note: model.S(606,350) curated (PR #222)

15. succinate dehydrogenase (ubiquinone-6), EC 1.3.5.1
   succinate + ubiquinone-6 <=> fumarate + ubiquinol-6  (mitochondrion)
   Genes: (SDH4 and SDH9 and SDH3 and SDH2) or (SDH4 and SDH3 and SDH1 and SDH2) or (SHH4 and SDH9 and SDH3 and SDH2)
   Evidence: PMID 9929002
   MetaNetX MNXR104627

16. fumarase, EC 4.2.1.2
   fumarate + H2O <=> (S)-malate  (mitochondrion)
   Genes: FUM1
   Evidence: PMID 9627400
   KEGG R01082; MetaNetX MNXR99705

17. malate dehydrogenase, EC 1.1.1.37
   (S)-malate + NAD <=> H+ + NADH + oxaloacetate  (mitochondrion)
   Genes: MDH1
   Evidence: PMID 9175438
   KEGG R00342; MetaNetX MNXR101439

18. citrate synthase, EC 2.3.3.1
   acetyl-CoA + H2O + oxaloacetate => citrate + coenzyme A + H+  (mitochondrion)
   Genes: CIT1 or CIT3
   Evidence: PMID 9140965
   KEGG R00351; MetaNetX MNXR96920

19. citrate to cis-aconitate(3-), EC 4.2.1.3
   citrate <=> cis-aconitate + H2O  (mitochondrion)
   Genes: ACO1
   Evidence: PMID 21623372
   KEGG R01325; MetaNetX MNXR95386

20. isocitrate dehydrogenase, EC 1.1.1.42
   isocitrate + NADP(+) => 2-oxoglutarate + carbon dioxide + NADPH  (mitochondrion)
   Genes: IDP1
   Evidence: PMID 1989987, 8099357
   KEGG R00267; MetaNetX MNXR100781

Subsystem: Citrate cycle (TCA cycle)